Gut microbiome atlas model msp_1397c: genome-scale metabolic model of Catabacter hongkongensis (metagenomic species pangenome msp_1397c)
An automatically built model of a metagenomic species pangenome from the Human Gut Microbiome Atlas. It has no gene rules.

The model has 863 reactions, 872 metabolites and 0 genes. Metabolites by compartment: cytosol 750, boundary 121, extracellularC 1.
The model file names no subsystems; reactions are grouped by the subsystem or pathway that their identifiers have in BiGG, VMH, KEGG or MetaCyc, so a group may be only a fragment of its pathway.

Subsystems (reactions, genes):
- Reactions with no subsystem: 190, 0
- Transport: 132, 0
- Exchange and demand reactions: 115, 0
- Purine metabolism: 35, 0
- Pyrimidine metabolism: 30, 0
- Fatty acid biosynthesis: 16, 0
- Glycolysis / Gluconeogenesis: 15, 0
- Porphyrin and chlorophyll metabolism: 14, 0
- Cysteine and methionine metabolism: 14, 0
- Pentose and glucuronate interconversions: 13, 0
- Lysine biosynthesis: 11, 0
- Fructose and mannose metabolism: 11, 0
- Glycine, serine and threonine metabolism: 10, 0
- Pyruvate metabolism: 9, 0
- Galactose metabolism: 9, 0
- Arginine and proline metabolism: 9, 0
- Phenylalanine, tyrosine and tryptophan biosynthesis: 9, 0
- Terpenoid backbone biosynthesis: 9, 0
- Alanine, aspartate and glutamate metabolism: 8, 0
- Citrate cycle (TCA cycle): 8, 0
- Glycerolipid metabolism: 8, 0
- Butanoate metabolism: 8, 0
- Nicotinate and nicotinamide metabolism: 7, 0
- Amino sugar and nucleotide sugar metabolism: 7, 0
- Starch and sucrose metabolism: 7, 0
- Pentose phosphate pathway: 7, 0
- Aminoacyl-tRNA biosynthesis: 7, 0
- Glutathione metabolism: 6, 0
- Thiamine metabolism: 6, 0
- Glyoxylate and dicarboxylate metabolism: 6, 0
- Propanoate metabolism: 6, 0
- Pantothenate and CoA biosynthesis: 5, 0
- Methane metabolism: 5, 0
- Peptidoglycan biosynthesis: 5, 0
- Fatty Acid Degradation: 4, 0
- Streptomycin biosynthesis: 4, 0
- Taurine and hypotaurine metabolism: 4, 0
- Ubiquinone and other terpenoid-quinone biosynthesis: 4, 0
- Valine, leucine and isoleucine biosynthesis: 4, 0
- Benzoate degradation: 4, 0
- Riboflavin metabolism: 3, 0
- Phenylalanine metabolism: 3, 0
- D-Glutamine and D-glutamate metabolism: 3, 0
- Synthesis and degradation of ketone bodies: 3, 0
- Lysine degradation: 3, 0
- One carbon pool by folate: 3, 0
- Tryptophan metabolism: 3, 0
- Histidine metabolism: 3, 0
- Drug metabolism - cytochrome P450: 3, 0
- Glycerophospholipid metabolism: 2, 0
- Folate biosynthesis: 2, 0
- Carbon fixation in photosynthetic organisms: 2, 0
- Nitrogen metabolism: 2, 0
- L-idonate degradation: 2, 0
- Tyrosine metabolism: 2, 0
- enterobacterial common antigen biosynthesis: 2, 0
- Selenocompound metabolism: 2, 0
- Naphthalene degradation: 2, 0
- adenosylcobalamin biosynthesis II (aerobic): 2, 0
- Chloroalkane and chloroalkene degradation: 2, 0
- (aminomethyl)phosphonate degradation: 1, 0
- Vitamin B6 metabolism: 1, 0
- pyruvate fermentation to acetate and lactate I: 1, 0
- D-Alanine metabolism: 1, 0
- beta-Alanine metabolism: 1, 0
- Sulfur metabolism: 1, 0
- beta-alanine biosynthesis II: 1, 0
- Fatty acid elongation: 1, 0
- superpathway of (Kdo)2-lipid A biosynthesis: 1, 0
- D-arabinose degradation II: 1, 0
- sedoheptulose bisphosphate bypass: 1, 0
- Retinol metabolism: 1, 0
- L-lysine biosynthesis I: 1, 0
- C5-Branched dibasic acid metabolism: 1, 0
- Aminobenzoate degradation: 1, 0
- methylglyoxal degradation VI: 1, 0
- superpathway of seleno-compound metabolism: 1, 0
- D-Arginine and D-ornithine metabolism: 1, 0
- Biosynthesis of ansamycins: 1, 0
- Bisphenol degradation: 1, 0
- Metabolism of xenobiotics by cytochrome P450: 1, 0
- Ether lipid metabolism: 1, 0
- arsenate detoxification I (glutaredoxin): 1, 0
- UREA CYCLE: 1, 0
- vancomycin resistance I: 1, 0
- Biosynthesis of unsaturated fatty acids: 1, 0
- superpathway of cytosolic glycolysis (plants), pyruvate dehydrogenase and TCA cycle: 1, 0
- superpathway of fatty acid biosynthesis II (plant): 1, 0
- superpathway of phospholipid biosynthesis I (bacteria): 1, 0
- Drug metabolism - other enzymes: 1, 0
- Primary bile acid biosynthesis: 1, 0
- ATP biosynthesis: 1, 0
- L-leucine degradation I: 1, 0

Biomass reaction Biomass_Bacteria: 54.613 H2O + 59.98 ATP + 0.001787 NAD + 4.5e-05 NADH + 0.000335 NADPH + 0.000112 NADP + 0.000168 CoA + 0.01128 NH3 + 0.000223 FAD + 0.000223 Pyridoxal phosphate + 0.000223 S-Adenosyl-L-methionine + 0.000279 Acetyl-CoA + 0.2557 L-Glutamate + 0.000223 Heme + 0.003008 Mn2+ + 0.5953 Glycine + 0.003008 Zn2+ + 0.4991 L-Alanine + 0.2091 GTP + 0.3334 L-Lysine + 0.2342 L-Aspartate + 0.000223 GSH + 0.00376 Sulfate + 0.2874 L-Arginine + 0.1298 CTP + 0.2557 L-Glutamine + 0.2097 L-Serine + 0.000223 TPP + 0.003008 Cu2+ + 0.1493 L-Methionine + 0.1401 UTP + 0.004512 Ca2+ + 0.05523 L-Tryptophan + 0.18 L-Phenylalanine + 0.134 L-Tyrosine + 3.1e-05 Malonyl-CoA + 9.8e-05 Succinyl-CoA + 0.08899 L-Cysteine + 0.000223 Tetrahydrofolate + 0.004512 Cl- + 0.4378 L-Leucine + 0.02481 dATP + 0.03327 Putrescine + 0.0921 L-Histidine + 0.000223 5-10-Methylenetetrahydrofolate + 0.2148 L-Proline + 0.2342 L-Asparagine + 0.003008 Co2+ + 0.4119 L-Valine + 0.2465 L-Threonine + 0.000223 10-Formyltetrahydrofolate + 0.000223 Chorismate + 0.000223 Riboflavin + 0.02561 dGTP + 0.007519 Mg + 0.006744 Spermidine + 0.2823 L-Isoleucine + 0.000223 5-Methyltetrahydrofolate + 0.02561 dCTP + 0.02481 TTP + 0.000223 Siroheme + 5.5e-05 Bactoprenyl diphosphate + 0.006767 Fe2+ + 0.006767 fe3 + 0.001345 two linked disacharide tripeptide murein units (uncrosslinked, middle of chain) + 0.000605 two disacharide linked murein units, tripeptide crosslinked tetrapeptide (A2pm->D-ala) (middle of chain) + 0.005381 two linked disacharide tetrapeptide murein units (uncrosslinked, middle of chain) + 0.005448 two disacharide linked murein units, tetrapeptide corsslinked tetrapeptide (A2pm->D-ala) (middle of chain) + 0.000673 three disacharide linked murein units (tetrapeptide crosslinked tetrapeptide (A2pm->D-ala) & tetrapeptide corsslinked tetrapeptide (A2pm->D-ala)) (middle of chain) => 59.81 ADP + 58.8062 Phosphate + 0.7498 PPi + 59.81 H+ + Biomass